ecHuman-integrated (HanhanXioyoge/ECOMAP): Exchange and demand reactions (part 1 of 2)
Organism: Homo sapiens
1661 reactions.

Boundary reactions, extracellular, both ways: 1-Acyl Phosphoglycerol; Fatty Acid 9-Cis-Retinol; adrenic acid; eicosanoate; arachidonate; ATP; Beta-Tocopherol; DPA; ceramide-1P pool; DHA; 1,2-diacylglycerol-LD-TAG pool; (4Z,7Z,10Z,13Z,16Z)-DPA; dihomo-gamma-linolenate; omega-3-arachidonic acid; elaidate; Ley Glycolipid; Leb Glycolipid; (S)-Glycerate; glycogenin; Glycogen, Structure 4 (Glycogenin-1,6-{2[1,4-Glc], [1,4-Glc]}); Glycogen, Structure 5 (Glycogenin-2[1,4-Glc]); palmitate; palmitolate; cerotic acid; histamine; margaric acid; lignocerate; (6Z,9Z)-octadecadienoic acid; gamma-linolenate; 2-lysolecithin pool; 1-acylglycerol-3P pool; nervonic acid; stearate; oleate; PC-LD pool; PE-LD pool; PG-CL pool; (3S)-phytanic acid; PS-LD pool; pentadecylic acid; retinyl-ester; 9-cis-retinol; 11-cis-retinol; stearidonic acid; TAG-VLDL pool; (6Z,9Z,12Z,15Z,18Z,21Z)-THA; (9Z,12Z,15Z,18Z,21Z)-TPA; (6Z,9Z,12Z,15Z,18Z)-TPA; (9Z,12Z,15Z,18Z)-TTA; EPA; myristic acid; cis-vaccenic acid; Cholesterol Ester; cholesterol-ester pool; cholest-5-ene-3beta,7alpha,24(S)-triol; cholest-5-ene-3beta,7alpha,25-triol; cholest-5-ene-3beta,7alpha,27-triol; 4-aminobutanal; 6-[(1S,2R)-1,2-dihydroxy-3-triphosphooxypropyl]-7,8-dihydropterin; CTP; dGMP; dGTP; glycerone; DHAP; dTMP; dTTP; FAD; formaldehyde; glucose-1-phosphate; isomaltose; 3-keto-beta-D-galactose; lactose-6-phosphate; 3-ketolactose; gamma-glutamyl-beta-cyanoalanine; uroporphyrinogen I; coproporphyrinogen I; gamma-glutamyl-3-aminopropiononitrile; GM2; GM1; PRPP; UDP-glucose; prostaglandin H2; prostaglandin I2; CDP; dTDP; L-3-cyanoalanine; antichymotrypsin; antitrypsin; apoA1; fibrinogen; haptoglobin; plasminogen; prothrombin; MAM00186e; chitobiose; taurolithocholate; glycolithocholate; tauroursodeoxycholate; glycoursodeoxycholate; sulfochenodeoxycholate; Gm4-Pool; glutathionyl-leukotriene C4; S-glutathionyl-2-4-dinitrobenzene; S-glutathionyl-ethacrynic acid; lithocholate; ursodeoxycholate; sulfoglycolithocholate; sulfotaurolithocholate; reverse triiodthyronine; prostaglandin A1; prostaglandin A2; prostaglandin B1; prostaglandin B2; prostaglandin C1; prostaglandin C2; prostaglandin D1; prostaglandin D3; prostaglandin E3; prostaglandin F1alpha; prostaglandin F2beta; prostaglandin G2; malonyl-CoA; eicosanoyl-CoA; CoA; 3-oxodocosanoyl-CoA; spermine monoaldehyde; spermidine monoaldehyde 2; spermidine dialdehyde; hypothiocyanite; spermidine monoaldehyde 1; maltopentaose; beta-casomorphin; beta-casomorphin (1-6); neocasomorphin; neocasomorphin (1-5); apelin-13; apelin-(1-12); maltoheptaose; maltononaose; Cyanosulfurous Acid Anion; Cyanate; 2,3-cyclic-UMP; 3-UMP; kinetensin; kinetensin 1-7; kinetensin 1-8; neuromedin N; neuromedin N(1-4); kinetensin 1-3; kinetensin 4-8.
Boundary reactions, extracellular, both ways: N-acetyl-seryl-aspartyl-lysyl-proline; N-acetyl-seryl-aspartate; lysyl-proline; hypochlorite; nitryl-chloride; gamma-CEHC-glucuronide; gamma-carboxyethyl-hydroxychroman; UDP-galactose; ceramide pool; D-galactosyl-N-acylsphingosine; alloxan; CDP-ethanolamine; 1,2-Diacyl-Sn-Glycerol (Didodecanoyl, N-C12:0); alpha-CEHC-glucuronide; 3-carboxy-alpha-chromanol; hepoxilin A3; 3-Hydroxy Butyryl Carnitine; 3-Hydroxydodecanoylcarnitine; 3-Hydroxydecanoylcarnitine; 3-Hydroxyhexadecenoylcarnitine; 3-Hydroxyhexadecanoylcarnitine; 3-Hydroxy-Isovaleryl Carnitine; 3-Hydroxyoctadecadienoylcarnitine; 3-Hydroxyoctadecanoyl Carnitine; 3-Hydroxy-Octadecenoyl Carnitine; 3-Hydroxy-Tetradecanoyl Carnitine; 3-Hydroxy Tetradecenoyl-7-Carnitine; 3-Hydroxy Trans7,10-Hexadecadienoyl Carnitine; 3-Hydroxy Trans5,8Tetradecadienoyl Carnitine; Decenoyl Carnitine; Decanoyl Carnitine; Sebacoyl Carnitine; Dodecanedioyl Carnitine; Hexadecanedioic Acid Mono-L-Carnitine Ester; malonyl-carnitine; O-butanoylcarnitine; Succinyl Carnitine; Tiglyl Carnitine; Glutaryl Carnitine; Hexanoyl Carnitine; Adipoyl Carnitine; Octenoyl Carnitine; L-octanoylcarnitine; Suberyl Carnitine; Dodecenoyl Carnitine; dodecanoylcarnitine; Decadienoyl Carnitine; cis-erucic acid; behenic acid; Docosanedioicacid; Isovaleryl Carnitine; Tetradecadienoyl Carnitine; Tetradecenoyl Carnitine; benzo[a]pyrene; naphthalene; aflatoxin B1; trichloroethene; bromobenzene; 7,12-dimethylbenz[a]anthracene; 4-(n-nitrosomethylamino)-1-(3-pyridyl)-1-butanone; 1-nitronaphthalene; 1,1-dichloroethylene; 1,2-dibromoethane; trans-4-hydroxy-L-proline; cobamide-coenzyme; D-alanyl-D-alanine; Beta-Glucans; carnosine; 3alpha,12alpha-dihydroxy-5beta-cholanate; Beta Glucan-Glycocholate Complex; Beta Glucan-Taurocholic Acid Complex; Beta Glucan-Taurodeoxycholic Acid Complex; Glycyl-Glycine; Glycylsarcosine; Gums; Guar Gum-Deoxyxholic Acid Complex; Guar Gum-Glycocholate Complex; Guar Gum-Taurocholic Acid Complex; Leucyl-Glycine; Leucylleucine; Pectin; Pectin-Deoxycholic Acid Complex; Pectin-Glycocholate Complex; Pectin-Taurocholic Acid Complex; Psyllium; Psillium-Glycocholic Acid Complex; Psyllium-Taurocholic Acid Complex; Psyllium-Taurodeoxycholic Acid Complex; S-Sulfo-L-Cysteine; taurodeoxycholate; cysteamine; dephospho-CoA; FMN; hypotaurine; phosphopantetheine; pantetheine; ubiquinone; ubiquinol; 4-hydroxyphenylpyruvate; 3-methyl-2-oxobutyrate; 2-oxo-3-methylvalerate; 4-methyl-2-oxopentanoate; 5-methylthioadenosine; TAG-extraction; chylomicron; 5-oxoproline; SAH; AICAR; anthranilate; N-carbamoyl-L-aspartate; SMCFA-blood-pool; NEFA blood pool in; glucose; linoleate; linolenate; (3R)-phytanic acid; histidine; isoleucine; leucine; lysine; methionine; phenylalanine; threonine; tryptophan; valine; H2O; O2; VLDL; HDL; LDL; chylomicron remnant; VLDL remnant; HDL remnant; LDL remnant; NEFA blood pool out; CO2; alanine; asparagine; glutamine; tyrosine; cysteine; arginine; glycine; proline; serine; aspartate; glutamate; Pi; NH3; sulfate.
Boundary reactions, extracellular, both ways: urate; Fe2+; Na+; HCO3-; H+; zinc; K+; Ca2+; choline; ethanolamine; glycerol; acetate; ornithine; sulfite; phospholipids extracellular pool; methylimidazoleacetic acid; 4-aminobutyrate; dopamine; noradrenaline; 5-hydroxy-L-tryptophan; adrenaline; Fe3+; D-aspartate; D-alanine; ethanol; 5-formyl-THF; PNP; lactose; H2S; 1-methylnicotinamide; thiamin-P; thiamin-PPP; heme; dihydroneopterin; biotin; biocytin; heparan sulfate proteoglycan; keratan sulfate I; keratan sulfate I, degradation product 1; keratan sulfate II (core 2-linked); keratan sulfate II (core 4-linked); chondroitin sulfate A (GalNAc4S-GlcA) proteoglycan; chondroitin sulfate B - dermatan sulfate (IdoA2S-GalNAc4S) proteoglycan; chondroitin sulfate C (GalNAc6S-GlcA) proteoglycan; chondroitin sulfate D (GlcNAc6S-GlcA2S) proteoglycan; chondroitin sulfate E (GalNAc4,6diS-GlcA) proteoglycan; hyaluronate; hyaluronan biosynthesis, precursor 1; de-Fuc form of; PA6; n2m2nmasn; sialyl-Tn antigen; disialyl-T antigen; estradiol-17beta 3-glucuronide; LPL; sarcosine; acetoacetate; pyruvate; (R)-3-hydroxybutanoate; L-lactate; D-lactate; mannose; xylitol; fructose; galactose; ADP-ribose; nicotinate; riboflavin; pyridoxine; pantothenate; folate; retinol; iodide; nitrite; chloride; alpha-tocopherol; alpha-tocotrienol; gamma-tocopherol; gamma-tocotrienol; ITP; dITP; hemoglobin; ascorbate; thiamin; hydrogen-cyanide; homoserine; lepidimoide; leukotriene F4; malonate; oxalate; chitin-component; lipoic acid; glucosamine; selenate; 2-acetyl-1-alkyl-sn-glycero-3-phosphocholine; 1-organyl-2-lyso-sn-glycero-3-phosphocholine; citrulline; apoC-lys; D-xylose; glycophosphatidylinositol-(GPI)-anchored-protein-precursor; 10-formyl-THF; 10-formyl-THF-glu(5); 10-formyl-THF-glu(6); 10-formyl-THF-glu(7); fatty acid pool; 13-cis-retinoyl-glucuronide; 24R,25-dihyoxyvitamin D2; (24R)-24,25-dihydroxycalciol; 4-nitrocatechol; 25-hydroxyvitamin D2; calcidiol; 2-hydroxybutyrate; 2-methylcitrate; 3,4-dihydroxyphenylethyleneglycol; L-dopa; cGMP; L-3-amino-isobutanoate; D-3-amino-isobutanoate; 4-hydroxy-debrisoquine; 4-hydroxyphenylacetate; isocaproic-aldehyde; 4-hydroxy-tolbutamide; 4-nitrophenyl-sulfate; 4-pyridoxate; 5-alpha-dihydrotestosterone; 5alpha-dihydrotestosterone-glucuronide; 5alpha-dihydrotestosterone-sulfate; pentaglutamyl-folate(DHF); 5-hydroxy-omeprazole; 5-methyl-THF; pentaglutamyl-folate(THF); hexaglutamyl-folate(DHF); 6beta-hydroxytestosterone; hexaglutamyl-folate(THF); heptaglutamyl-folate(DHF); heptaglutamyl-folate(THF); L-arabitol; acetaldehyde; acetone; type III A glycolipid; type; N-acetylglucosamine; acetylcholine; sialyl(1,3)-sialyl(2,6)-galactosylgloboside; sialyl(2,3)-sialyl(2,6)-galactosylgloboside; 3,8-LD1; disialylgalactosylgloboside; VI3NeuAc-nLc6Cer; adenine; adenosine.
Boundary reactions, extracellular, both ways: ADP; ADP-ribose-2-phosphate; etiocholan-3alpha-ol-17-one 3-glucuronide; 1-alkyl-2-lysoglycerol-3-phosphocholine; AKG; beta-alanine; aldosterone; AMP; androsterone; androsterone-glucuronide; antipyrine; alpha-pinene-oxide; (+)-alpha-pinene; 20alpha-hydroxy-4-pregnen-3-one; aquacob(III)alamin; L-arabinose; bilirubin-bisglucuronoside; bilirubin-monoglucuronoside; bilirubin; cAMP; beta-carotene; (-)-trans-carveol; calcitroic acid; cys-gly; cholate; glycocholate; taurocholate; glycochenodeoxycholate; taurochenodeoxycholate; cholesterol; citrate; CMP; CO; coumarin; creatine; cytosine; L-carnitine; cortisol; corticosterone; cytidine; deoxycytidine; deoxyadenosine; 5-deoxyadenosine; debrisoquin; deoxyguanosine; dehydroascorbic acid; dehydroepiandrosterone sulfate; dihydrofolate; digalactosylceramidesulfate; deoxyinosine; edaravone; 2,6-dimethylheptanoyl-carnitine; dopamine-3-O-sulfate; deoxyribose; deoxyuridine; aflatoxin B1-exo-8,9-epoxide; ebastine; hydroxylated-ebastine; estradiol-17beta; 16-glucuronide-estriol; estrone-glucuronide; estrone 3-sulfate; formate; III3Fuc-nLc6Cer; glycolipid; fucacgalfucgalacglcgalgluside heparan sulfate; IV3NeuAc,III3Fuc-nLc4Cer; IV3Neu5Ac,III4Fuc-Lc4Cer; fucfuc132galacglcgal14acglcgalgluside heparan sulfate; fucfucfucgalacglc13galacglcgal14acglcgalgluside heparan sulfate; fucfucfucgalacglcgal14acglcgalgluside heparan sulfate; lacto-N-fucopentaosyl-III-ceramide; fucgalfucgalacglcgalgluside heparan sulfate; fucosyl-galactosylgloboside; 6-deoxy-L-galactose; gal-glcnac-gal-globoside; galfuc12gal14acglcgalgluside heparan sulfate; galfucgalacglcgal14acglcgalgluside heparan sulfate; galgalfucfucgalacglcgalacglcgal14acglcgalgluside heparan sulfate; galgalgalthcrm heparan sulfate; globoside; GD1beta; (5-L-glutamyl)-L-amino acid; GD1c; GDP; betaine; glycerate; GMP; GP1c; GP1calpha; GQ1b; GQ1balpha; guanosine; GT1a; GSSG; GSH; GTP; guanine; H2O2; 4-hydroxy-17beta-estradiol; umbelliferone; 6-hydroxypaclitaxel; hypoxanthine; IDP; IMP; inositol; inosine; cystine; leukotriene A4; leukotriene B4; leukotriene C4; LTD4; leukotriene E4; limonene; maltose; maltotriose; methanol; L-metanephrine; 3-mercaptolactate-cysteine-disulfide; methylglyoxal; NAD+; NADP+; nicotinamide; nifedipine; hydroxy-nifedipine; NO; norepinephrine sulfate; O2-; 9-O-acetylated-GD3; 9-O-acetylated-GT3; hydroxide; omeprazole; (1R,2S)-naphthalene 1,2-oxide; [protein]-L-lysine; perillyl alcohol; phenylacetylglutamine; phylloquinone; progesterone; D-proline; prostaglandin D2; prostaglandin E1; prostaglandin E2; prostaglandin F2alpha; pyridoxamine; pyridoxal; ribitol; retinoate; retinoyl-glucuronide; ribose; D-serine.
Boundary reactions, extracellular, both ways: (S)-3-sulfolactate; sphingosylphosphorylcholine; sphinganine-1-phosphate; sphingosine-1-phosphate; serotonin; starch structure 1; starch structure 2; succinate; sucrose; D-tagatose; taurine; paclitaxel; thiocyanate; THF; thymine; thymidine; thyroxine; tolbutamide; trehalose; triiodothyronine; 3,5,3-triiodothyronine-4-sulfate; testosterone; testosterone glucuronide; testosterone sulfate; thiosulfate; thromboxane A2; tyramine-O-sulfate; UDP; UMP; uracil; urea; uridine; UTP; vitamin D2; vitamin D3; 12-hydroxydodecanoic acid; 14-hydroxytetradecanoic acid; 16-hydroxyhexadecanoic acid; 19-hydroxytestosterone; galactosylglycerol; maltodecaose; phenylacetylglycine; XTP; itaconate; estriol; etiocholanolone; D-ornithine; D-arginine; ADP-glucose; ADP-mannose; D-ribulose; creatinine; glucose-1,6-bisphosphate; hyodeoxycholate; glycodeoxycholate; L-iduronic acid; 4-nitrophenyl-phosphate; 5-L-gamma-glutamyl; agmatine; D-glucitol; G00022; G00032; G00086; N-acetyl-D-mannosamine; orotate; pyridoxal-phosphate; spermine dialdehyde; xanthurenate; homovanillate; G00040; G00079; G00082; G00083; V3(NeuAc)2-Gb5Cer; n5m2masn; coproporphyrin I; coproporphyrin; gpi_sig; dgpi_prot heparan sulfate; dem2emgacpail_prot heparan sulfate; glcnac-alpha-1,4-core 2; 3-deoxy-D-glycero-D-galacto-2-nonulosonic acid; eumelanin; core 5; core 7; core 8; mem2emgacpail_prot heparan sulfate; 4-hydroxyretinoic acid; m3gacpail_prot heparan sulfate; spermine; dolichol; glycogen; albumin; propanoate; butyrate; valeric acid; hexanoic acid; heptylic acid; octanoic acid; nonanoic acid; decanoic acid; undecylic acid; 2-phospho-D-glycerate; 5-hydroxyindoleacetate; 3-ureidopropionate; phosphocholine; L-cystathionine; dCMP; dimethylglycine; ethanolamine-phosphate; sn-glycerol-3-PC; glyceraldehyde; guanidinoacetate; homocysteine; isocitrate; 4-hydroxy-2-quinolinecarboxylic acid; L-2-aminoadipate; kynurenine; PEP; quinolinate; xanthosine-5-phosphate; xanthosine; 3-phospho-D-glycerate; 3-hydroxyanthranilate; UDP-glucuronate; 3-hydroxy-L-kynurenine; nicotinate ribonucleotide; orotidine-5-phosphate; sn-glycerol-3-phosphate; argininosuccinate; O-acetylcarnitine; O-propanoylcarnitine; (6Z,9Z)-octadecadienoylcarnitine; octadecenoylcarnitine(5); stearoylcarnitine; L-palmitoylcarnitine; palmitoleoyl-carnitine; 3-Methyl-Thio-Propionate; biomass; chenodiol; LacCer pool; Chylomicron Lipoprotein; steroids; xenobiotics; arachidonate derivatives; 1,2-diacylglycerol-LD-PC pool; N-formyl-L-glutamate; alpha-muricholic acid; beta-muricholic acid; dehydrocholic acid.
Boundary reactions, extracellular, both ways: tauro-alpha-muricholic acid; omega-muricholic acid; taurohyocholic acid; glycohyocholic acid; glycohyodeoxycholic acid; glycodehydrocholic acid; hyocholic acid; tauro-omega-muricholic acid; tauro-beta-muricholic acid; murideoxycholic acid; taurodehydrocholic acid; tauro-hyodeoxycholic acid; 8,9-EET; 12(S)-HPETE; 15(S)-HPETE; 15-Keto-Prostaglandin; 21-hydroxypregnenolone; 2-oxoadipate; 4-hydroxyphenyllactate; 3-hydroxyisobutyrate; hydracrylate; 3-(3-Hydroxy-Phenyl)Propionate Hydroxy Derivative Glucuronide; 3-Methylhistidine; 3-ureidoisobutyrate; 4-acetamidobutanoate; gamma-butyrobetaine; dihydrothymine; 5,6-Dihydrouracil; 5(S)-HPETE; provitamin D3; Acetyl-Glycine; Acetyl-L-Lysine; N-acetylornithine; Acetyl-Threonine; Adipic Acid; 2-Hydroxyadipic Acid; SAM; 19-Hydroxyandrost-4-Ene-3,17-Dione; O-Arachidonoyl Ethanolamine; biliverdin; (S)-2-aminobutanoate; N-acetylmethionine; 13(S)-HPODE; 5(S)-HETE; prostaglandin J2; lipoxin A4; lipoxin B4; anandamide; 5,6-EET; 11,12-EET; 14,15-EET; 9(10)-EpOME; 12(13)-EpOME; 6-oxo-prostaglandin F1alpha; 5beta-cholestane-3alpha,7alpha,12alpha,24s,25-pentol; 8-Dehydrocholesterol; N-acetyl-L-alanine; N-acetyl-L-asparagine; beta-hydroxy-beta-methylbutyrate; 3-O-methyldopa; 6-trans-LTB4; 15(S)-HETrE; Cis,Cis-11,14-Eicosadienoic Acid; 15-deoxy-PGD2; androsterone sulfate; 5,12,20-TriHETE; 15(S)-HEPE; leukotriene B5; 14,15-DiHETE; cortisone; C12:0-Ethanolamide, Didecanoyl Ethanolamide; Dihomo-Gamma-Linolenoyl Ethanolamide; Docosahexaenoyl Ethanolamide; Docosatetraenoyl Ethanolamide (22:4, Delta 7, 10, 13, 16); Dodecanedioic Acid; (9E)-octadecenoylcarnitine; N-formimino-L-glutamate; methylmalonate; Heptadecanoyl Thanolamide (C17:0); Hexadecenoyl Ethanolamide, C16:1-Ethanolamide (Delta 9); Hexadecanediocacid; homogentisate; homocarnosine; Homocitrulline; hexanoyl-CoA; 20-COOH-LTB4; 20-OH-LTB4; Linoleoyl Ethanolamide; linoleic-carnitine; L-pipecolate; lathosterol; 1-Arachidonoyl Glycerol; 1-Linoleoylglycerol; 1-Oleoylglycerol; 1-Palmitoylglycerol; 1-Stearoylglycerol; (R)-mevalonate; inositol-1-phosphate; N-acetyl-L-aspartate; N-(omega)-hydroxyarginine; Oleoyl Ethanolamide; 1-Arachidonoylglycerophosphoinositol; 1-Palmitoylglycerophosphoinositol; 1-Stearoylglycerophosphoinositol; 2-Linoleoylglycerophosphocholine; 2-Oleoylglycerophosphocholine; 2-Palmitoylglycerophosphocholine; 2-Stearoylglycerophosphocholine; 1-Arachidonoyl-Glycero-3-Phosphocholine; 1-Docosahexaenoylglycerophosphocholine; 1-Eicosadienoylglycerophosphocholine (Delta 11,14); 1-Eicosatrienoylglycerophosphocholine (Delta 11, 14, 17); 1-Heptadecanoylglycerophosphocholine; 1-Linoleoylglycerophosphocholine (Delta 9,12); 1-Myristoylglycerophosphocholine; 1-Pentadecanoylglycerophosphocholine, Sn1-Lpc (15:0); 1-Octadeca-Trienoylglycerophosphocholine, Sn1-Lpc (18:3, Delta 9, 12, 15); 1-Octadeca-Trienoylglycerophosphocholine, Sn1-Lpc (18:3, Delta 6, 9, 12); 1-Nonadecanoylglycerophosphocholine, Sn1-Lpc (19:0); 1-Eicosenoylglycerophosphocholine (Delta 11) ,Sn1-Lpc (20:1); 1-Dihomo-Linolenoylglycerophosphocholine (20:3, Delta 8, 11, 14), Lysopc A C20:3; 1-Eicosatetraenoylglycerophosphocholine (Delta 8, 11, 14, 17), Sn1-Lpc (20:4); 1-Eicosapentenoylglycerophosphocholine (Delta 5, 8, 11, 14, 17), Sn1-Lpc (20:5); 1-Docosatetraenoylglycerophosphocholine (Delta 7, 10, 13, 16), Sn1-Lpc (22:4); 1-Docosapentenoylglycerophosphocholine (Delta 7, 10, 13, 16, 19), Sn1-Lpc (22:5)-W3; 1-Docosapentenoylglycerophosphocholine (Delta 4, 7, 10, 13, 16), Sn1-Lpc (22:5)-W6; 1-Docosahexenoylglycerophosphocholine (Delta 4, 7, 10, 13, 16, 19), Sn1-Lpc (22:6); 1-Lignocericylglycerophosphocholine (24:0), Lysopc A C24; Lysopc A C26:1 (Delta 5); Lysopc A C28:0; Lysopc A C28:1 (Delta 5); 1-Oleoylglycerophosphocholine (Delta 9); 1-Palmitoylglycerophosphocholine; 1-Palmitoleoylglycerophosphocholine (Delta 9); 1-Stearoylglycerophosphocholine; L-hydroxylysine; 1-Didecanoylglycerophosphoethanolamine (C12:0 Pe); 1-Tridecanoylglycerophosphoethanolamine (C13:0 Pe); 1-Myristoylglycerophosphoethanolamine (C14:0 Pe); 1-Pentadecanoylglycerophosphoethanolamine (C15:0 Pe); 1-Hexadecenoylglycerophosphoethanolamine (C16:1 Pe, Delta 9); 1-Heptadecanoylglycerophosphoethanolamine (C17:0 Pe); 1-Eicosatrienoylglycerophosphoethanolamine (Delta 11, 14, 17), Lpe (20:3); 1-Docosatetraenoyglycerophosphoethanolamine (22:4, Delta 7, 10, 13, 16); 1-Docosahexenoylglyceroethanolamine (Delta 4, 7, 10, 13, 16, 19), Lpe (22:6); 2-Linoleoylglycerophosphoethanolamine; 1-Arachidonoyl-Sn-Glycero-3-Phosphoethanolamine; 1-Dihomo-Linolenoylglycerophosphoethanolamine (20:3, Delta 8, 11, 14); 1-Linoleoylglycerophosphoethanolamine (Delta 9,12); Pentadecanoyl Thanolamide (C15:0).
Boundary reactions, extracellular, both ways: 1-Oleoylglycerophosphoethanolamine (Delta 9); 1-Palmitoylglycerophosphoethanolamine; 1-Stearoylglycerophosphoethanolamine; Palmitoylethanolamide; saccharopine; Sebacicacid; Sm (D18:0/24:1), Sphingomyelin; Sm (D18:1/14:0), Sphingomyelin; Sm (D18:1/15:0), Sphingomyelin; Sm (D18:1/16:0), Sphingomyelin; Sm (D18:1/16:1), Sphingomyelin; Sm (D18:1/17:0), Sphingomyelin; Sm (D18:1/18:0), Sphingomyelin; Sm (D18:1/18:1), Sphingomyelin; Sm (D18:1/20:0), Sphingomyelin; Sm (D18:1/20:1), Sphingomyelin; Sm (D18:1/21:0), Sphingomyelin; Sm (D18:1/22:0), Sphingomyelin; Sm (D18:1/22:1), Sphingomyelin; Sm (D18:1/23:0), Sphingomyelin; Sm (D18:0/24:0), Sphingomyelin; Sm (D18:0/25:0), Sphingomyelin; Stearoyl Ethanolamide; Suberic Acid; Cia-5,8, Tetradecadienoic Acid; C14:0-Ethanolamide, Tetradecanoyl Ethanolamide; threonate; N6,N6,N6-trimethyl-L-lysine; Tridecanoyl Thanolamide (C13:0); tetradecenoylcarnitine(5); thromboxane B2; urocanate; 10-HETE; 1-Vaccenoyl-Cholesterol, Cholesterol-Ester (18:1, Delta 11); 1-Linoleoyl-Cholesterol, Cholesterol-Ester (18:2, Delta 9, 12); 1-Gamma-Linolenoyl-Cholesterol, Cholesterol-Ester (18:3, Delta 6, 9, 12); Cholesteryl Arachidonate, Cholesterol-Ester (20:4, Delta 5,8,11,14); 1-Timnodnoyl-Cholesterol, Cholesterol-Ester (20:5, Delta 5,8,11,14,17); Cholesteryl Docosahexanoate, Cholesterol-Ester (22:6, Delta 4,7,10,13,16,19); Acetyl Isoleucine (Chemspider Id: 9964364); N-Acetylleucine; Acetylhomoserine; Phenylacetylglycine_phacgly; 3-(3-Hydroxy-Phenyl)Propionate; 3-methoxytyramine; 5-aminolevulinate; D-Arabitol; N-acetyl-L-glutamate; allantoin; cis-gondoic acid; lauric acid; Glycerol 2-Phosphate; glycolate; L-cysteate; OAA; phenylacetate; Phenyllactate; 3-phosphoserine; (9E)-tetradecenoic acid; 3-Hydroxycinnamic Acid; 3-Hydroxyphenylpropionic Acid (3-Hppa); hippurate; benzoate; P-Cresol; P-Cresol Sulfate; Indoxyl Sulfate; normetanephrine; 16alpha-hydroxyestrone; retinal; maltotetraose; L-Prolinylglycine; dihydrobiopterin; tetrahydrobiopterin; Alanyl-Arginyl-Cysteine; Alanyl-Arginyl-Glycine; Alanyl-Asparaginyl-Leucine; Alanyl-Glycyl-Lysine; Alanyl-Histidyl-Alanine; Alanyl-Lysine-Threonine; Arginyl-Alanyl-Alanine; Arginyl-Alanine-Phenylalanine; Arginyl-Alanyl-Threonine; Arginyl-Arginine; Arginyl-Arginyl-Lysine; Arginyl-Arginyl-Metheonine; Arginyl-Cystinyl-Glycine; Arginyl-Cystinyl-Serine; Arginyl-Glutamyl-Glutamate; Arginyl-Glutamyl-Proline; Arginyl-Glycyl-Glycine; Arginyl-Histidyl-Threonine; Arginyl-Leucyl-Phenylalanine; Arginyl-Lysyl-Aspartate; Arginyl-Phenylalanine-Arginine; Arginyl-Prolyl-Methionine; Arginyl-Prolyl-Threonine; Arginyl-Seryl-Serine; Arginyl-Tyrosyl-Valine; Arginyl-Valyl-Cysteine; Arginyl-Valyl-Tryptophan; Asparaginyl-Asparaginyl-Arginine; Asparaginyl-Cysteinyl-Cysteine; Asparaginyl-Methionyl-Proline; Asparaginyl-Phenylalanyl-Aspartate; Asparaginyl-Phenylalanyl-Cysteine; Asparaginyl-Tyrosyl-Glycine; Asparaginyl-Tyrosyl-Phenylalanine; Asparaginyl-Tyrosyl-Threonine; Asparaginyl-Alanyl-Arginine; Aspartyl-Asparaginyl-Glutamate; Aspartyl-Glutamate; Aspartyl-Glutamyl-Proline; Aspartyl-Glutamyl-Tryptophan; Aspartyl-Histidyl-Cysteine; Aspartyl-Histidyl-Proline; Aspartyl-Lysyl-Glutamate; Aspartyl-Lysyl-Histidine; Aspartyl-Methionyl-Aspartate; Aspartyl-Prolyl-Lysine; Aspartyl-Valyl-Asparagine; Cystyl-Asparaginyl-Methionine; Cystyl-Aspartyl-Phenylalanine; Cystyl-Cysteine; Cystyl-Glutaminyl-Methionine; Cystyl-Glutamyl-Histidine; Cystyl-Glutamyl-Tryptophan; Cystyl-Leucyl-Threonine; Cystyl-Seryl-Methionine; Cystyl-Tyrosyl-Asparagine; Glutaminyl-Asparaginyl-Glutamine; Glutaminyl-Histidyl-Histidine; Glutaminyl-Histidyl-Lysine; Glutaminyl-Lysyl-Lysine; Glutaminyl-Lysyl-Tryptophan; Glutaminyl-Prolyl-Glutamate; Glutaminyl-Tryptophanyl-Glutamate; Glutaminyl-Tyrosyl-Leucine; Glutaminyl-Arginyl-Leucine; Glutaminyl-Asparaginyl-Leucine; Glutamyl-Glutamate; Glutamyl-Isoleucyl-Lysine; Glutamyl-Leucine; Glutamyl-Methionine; Glutamyl-Methioninyl-Histidine; Glutamyl-Threonine; Glutamyl-Threonyl-Lysine; Glutamyl-Tryptophanyl-Alanine; Glycyl-Histidyl-Asparagine; Glycyl-Histidyl-Lysine; Glycyl-Lysyl-Cysteine.